Generic genome-scale metabolic model of Homo sapiens (WalhoutLab/eFPA): Transport reactions (part 12 of 20)
Organism: Homo sapiens
4197 reactions and 608 genes.

2162. HMR_2067
   estrone-2,3-quinone [cytosol] <-> estrone-2,3-quinone [peroxisome]

2163. HMR_2082
   estrone-3,4-quinone [cytosol] <-> estrone-3,4-quinone [peroxisome]

2164. HMR_2093
   17beta-estradiol-3,4-quinone [cytosol] <-> 17beta-estradiol-3,4-quinone [peroxisome]

2165. HMR_2104
   17beta-estradiol-2,3-quinone [cytosol] <-> 17beta-estradiol-2,3-quinone [peroxisome]

2166. HMR_2407
   (6Z,9Z,12Z,15Z,18Z)-tetracosapentaenoyl-CoA [cytosol] <-> (6Z,9Z,12Z,15Z,18Z)-tetracosapentaenoyl-CoA [peroxisome]
   Genes: ABCD1

2167. HMR_2509
   (6Z,9Z,12Z,15Z,18Z,21Z)-tetracosahexaenoyl-CoA [cytosol] <-> (6Z,9Z,12Z,15Z,18Z,21Z)-tetracosahexaenoyl-CoA [peroxisome]
   Genes: ABCD1

2168. HMR_2547
   5-oxo-EPE [cytosol] <-> 5-oxo-EPE [peroxisome]

2169. HMR_3008
   ATP [cytosol] + H2O [cytosol] + propanoyl-CoA [cytosol] -> ADP [cytosol] + H+ [cytosol] + Pi [cytosol] + propanoyl-CoA [peroxisome]
   Genes: IDH3G or PDZD4 or ABCD1 or SLC6A8 or PNCK or DUSP9 or SSR4 or SRPK3 or BCAP31 or PLXNB3 or L1CAM
   Evidence: PMID 18619829

2170. HMR_5362
   propanoyl-CoA [cytosol] <-> propanoyl-CoA [peroxisome]

2171. HMR_3017
   (13Z)-eicosenoyl-CoA [cytosol] + ATP [cytosol] + H2O [cytosol] -> (13Z)-eicosenoyl-CoA [peroxisome] + ADP [cytosol] + H+ [cytosol] + Pi [cytosol]
   Genes: IDH3G or PDZD4 or ABCD1 or SLC6A8 or PNCK or DUSP9 or SSR4 or SRPK3 or BCAP31 or PLXNB3 or L1CAM
   Evidence: PMID 18619829

2172. HMR 3018
   tricosanoyl-CoA [cytosol] <-> tricosanoyl-CoA [peroxisome]
   Genes: ABCD1

2173. HMR_3020
   (15Z)-tetracosenoyl-CoA [cytosol] -> (15Z)-tetracosenoyl-CoA [peroxisome]
   Genes: ABCD1

2174. HMR 3021
   12,15,18,21-tetracosatetraenoyl-CoA [cytosol] <-> 12,15,18,21-tetracosatetraenoyl-CoA [peroxisome]
   Genes: ABCD1

2175. HMR_3022
   hexacosanoyl-CoA [cytosol] <-> hexacosanoyl-CoA [peroxisome]
   Genes: ABCD1
   Evidence: PMID 18757502

2176. HMR 3023
   hexacosenoyl-CoA [cytosol] -> hexacosenoyl-CoA [peroxisome]
   Genes: ABCD1

2177. HMR_3024
   (9Z,12Z,15Z,18Z,21Z)-tetracosapentaenoyl-CoA [cytosol] <-> (9Z,12Z,15Z,18Z,21Z)-tetracosapentaenoyl-CoA [peroxisome]
   Genes: ABCD1

2178. HMR_3025
   (9Z,12Z,15Z,18Z)-tetracosatetraenoyl-CoA [cytosol] <-> (9Z,12Z,15Z,18Z)-tetracosatetraenoyl-CoA [peroxisome]
   Genes: ABCD1

2179. HMR_3473
   AMP [peroxisome] + ATP [cytosol] -> AMP [cytosol] + ATP [peroxisome]
   Genes: SLC25A17
   Evidence: PMID 16756494, 9874197, 12445829, 14598172, 18406340, 9759482

2180. HMR_3947
   H2O2 [cytosol] <-> H2O2 [peroxisome]

2181. HMR_4469
   hydroxypyruvate [cytosol] <-> hydroxypyruvate [peroxisome]

2182. HMR_4890
   H2O [cytosol] <-> H2O [peroxisome]
   Evidence: PMID 3888072, 4684694

2183. HMR_4900
   O2 [cytosol] <-> O2 [peroxisome]

2184. HMR_4908
   ADP [cytosol] + ATP [peroxisome] <-> ADP [peroxisome] + ATP [cytosol]
   Genes: NME1-NME2 or NME3 or NME4 or NME5 or NME7 or AK9 or NME6 or NME1 or NME2
   Evidence: PMID 1459, 18406340, 8132483, 14598172

2185. HMR_4915
   CoA [cytosol] <-> CoA [peroxisome]
   Evidence: PMID 14598172

2186. HMR_4924
   CO2 [cytosol] <-> CO2 [peroxisome]
   Evidence: PMID 3888072, 911815

2187. HMR_4945
   formyl-CoA [cytosol] <-> formyl-CoA [peroxisome]
   Evidence: PMID 11300510, 16171773, 18288723, 3768436, 911815

2188. HMR_5344
   H+ [cytosol] + Pi [cytosol] <-> H+ [peroxisome] + Pi [peroxisome]
   Evidence: PMID 8691743

2189. HMR_5346
   PPi [cytosol] <-> PPi [peroxisome]
   Evidence: PMID 3031070, 6253473

2190. HMR_5453
   Na+ [cytosol] <-> Na+ [peroxisome]

2191. HMR_6937
   spermidine [cytosol] <-> spermidine [peroxisome]

2192. HMR_7590
   acylglycerone-phosphate [cytosol] <-> acylglycerone-phosphate [peroxisome]

2193. HMR_7596
   alkyl-glycerone-3-phosphate [cytosol] <-> alkyl-glycerone-3-phosphate [peroxisome]

2194. HMR_7707
   glyoxalate [cytosol] <-> glyoxalate [peroxisome]

2195. HMR_7771
   NAD+ [peroxisome] -> NAD+ [cytosol]

2196. HMR_7775
   NADH [cytosol] -> NADH [peroxisome]

2197. HMR_7777
   NADP+ [peroxisome] -> NADP+ [cytosol]

2198. HMR_7779
   NADPH [cytosol] -> NADPH [peroxisome]

2199. HMR_7782
   ADP [cytosol] <-> ADP [peroxisome]

2200. HMR_7783
   AMP [cytosol] <-> AMP [peroxisome]

2201. HMR_7785
   ATP [cytosol] <-> ATP [peroxisome]

2202. HMR_7788
   FADH2 [cytosol] <-> FADH2 [peroxisome]

2203. HMR_7790
   FAD [cytosol] <-> FAD [peroxisome]

2204. HMR_8020
   1-piperideine-6-carboxylate [cytosol] <-> 1-piperideine-6-carboxylate [peroxisome]

2205. HMR_8359
   acetaldehyde [cytosol] <-> acetaldehyde [peroxisome]

2206. HMR_8414
   O2- [cytosol] <-> O2- [peroxisome]

2207. HMR_8756
   ethanol [cytosol] <-> ethanol [peroxisome]

2208. HMR_8860
   urate [peroxisome] -> urate [cytosol]

2209. HMR_8926
   NH3 [cytosol] <-> NH3 [peroxisome]

2210. HMR_9181
   D-arginine [cytosol] <-> D-arginine [peroxisome]

2211. Oxaloacetate transport, glycosomal
   OAA [peroxisome] <-> OAA [cytosol]

2212. Transport of Oxaloacetate, Proton Symport, EC 5.3.2.2
   H+ [cytosol] + OAA [cytosol] <-> H+ [extracellular] + OAA [extracellular]
   Evidence: PMID 10722937

2213. HMR_9017
   NADPH [cytosol] -> NADPH [nucleus]

2214. HMR_1090
   acetyl-CoA [cytosol] <-> acetyl-CoA [nucleus]

2215. HMR 1095
   H+ [cytosol] <-> H+ [nucleus]

2216. HMR_4274
   deamido-NAD [cytosol] <-> deamido-NAD [nucleus]

2217. HMR_4277
   NH3 [cytosol] <-> NH3 [nucleus]

2218. HMR_4535
   CMP-N-acetylneuraminate [cytosol] <-> CMP-N-acetylneuraminate [nucleus]
   Genes: SLC35A1

2219. HMR_4538
   4alpha-hydroxytetrahydrobiopterin [cytosol] <-> 4alpha-hydroxytetrahydrobiopterin [nucleus]

2220. HMR_4893
   H2O [cytosol] <-> H2O [nucleus]

2221. HMR_4904
   O2 [cytosol] <-> O2 [nucleus]

2222. HMR_4916
   CoA [cytosol] <-> CoA [nucleus]
   Evidence: PMID 14598172

2223. HMR_5422
   PPi [cytosol] <-> PPi [nucleus]

2224. HMR_5423
   CTP [cytosol] <-> CTP [nucleus]

2225. HMR 6617
   thioredoxin [cytosol] <-> thioredoxin [nucleus]

2226. HMR 6619
   oxidized thioredoxin [cytosol] <-> oxidized thioredoxin [nucleus]

2227. HMR_7653
   5-pp-inspP5 [cytosol] <-> 5-pp-inspP5 [nucleus]

2228. HMR_7664
   biocytin [cytosol] <-> biocytin [nucleus]

2229. HMR_7712
   AMP [cytosol] <-> AMP [nucleus]

2230. HMR_7763
   H2O2 [cytosol] <-> H2O2 [nucleus]

2231. HMR_7764
   Pi [cytosol] <-> Pi [nucleus]

2232. HMR_7765
   SAM [cytosol] <-> SAM [nucleus]

2233. HMR_7767
   SAH [cytosol] <-> SAH [nucleus]

2234. HMR_7773
   NAD+ [cytosol] <-> NAD+ [nucleus]

2235. HMR_7786
   ATP [cytosol] <-> ATP [nucleus]

2236. HMR_7792
   GTP [cytosol] <-> GTP [nucleus]

2237. HMR_7795
   ITP [cytosol] <-> ITP [nucleus]

2238. HMR_7796
   UTP [cytosol] <-> UTP [nucleus]
   Genes: (NUP160 and NUP133 and NUP37 and NUP98 and NUP107 and NUP43 and NUP85) or NUP50 or NUP188 or NUP93 or NUP88 or NUP155 or NUP153 or NUP214 or NUP210 or NUP42 or NUP54 or NUP58 or NUP210L or RANBP2 or NUP205 or NUP35 or NUP62CL or NUP62 or LENG9

2239. HMR_7855
   dITP [cytosol] <-> dITP [nucleus]

2240. HMR_7857
   dTTP [cytosol] <-> dTTP [nucleus]

2241. HMR_7860
   dCTP [cytosol] <-> dCTP [nucleus]

2242. HMR_7861
   dATP [cytosol] <-> dATP [nucleus]

2243. HMR_7862
   dGTP [cytosol] <-> dGTP [nucleus]

2244. HMR_7877
   dIDP [cytosol] <-> dIDP [nucleus]

2245. HMR_8028
   [protein]-N6,N6,N6-trimethyl-L-lysine [nucleus] -> [protein]-N6,N6,N6-trimethyl-L-lysine [endoplasmic reticulum]

2246. HMR_8082
   cGMP [cytosol] <-> cGMP [nucleus]

2247. HMR_8412
   O2- [cytosol] <-> O2- [nucleus]

2248. HMR_8639
   DNA [cytosol] <-> DNA [nucleus]
   Genes: NUP160 and TPR and NDC1 and NUP133 and NUP37 and SEH1L and NUP50 and AAAS and NUP188 and RAE1 and NUP93 and NUP88 and NUP98 and NUP107 and NUP155 and GLE1 and NUP43 and NUP153 and NUP85 and NUP214 and NUP210 and NUP42 and NUP54 and NUP58 and RANBP2 and AHCTF1 and NUP205 and SEC13 and DDX19B and NUP35 and POM121 and NUP62

2249. HMR_8789
   nicotinamide D-ribonucleotide [cytosol] <-> nicotinamide D-ribonucleotide [nucleus]

2250. HMR_8837
   phosphatidylinositol-4,5-bisphosphate [cytosol] <-> phosphatidylinositol-4,5-bisphosphate [nucleus]

2251. HMR_8838
   1-phosphatidyl-1D-myo-inositol-4-phosphate [cytosol] <-> 1-phosphatidyl-1D-myo-inositol-4-phosphate [nucleus]

2252. HMR_8839
   1D-myo-inositol-1,3,4,5,6-pentakisphosphate [cytosol] <-> 1D-myo-inositol-1,3,4,5,6-pentakisphosphate [nucleus]

2253. HMR_8840
   1D-myo-inositol-1,3,4,6-tetrakisphosphate [cytosol] <-> 1D-myo-inositol-1,3,4,6-tetrakisphosphate [nucleus]

2254. HMR_8841
   1D-myo-inositol-1,4-bisphosphate [cytosol] <-> 1D-myo-inositol-1,4-bisphosphate [nucleus]

2255. HMR_8842
   inositol-1-phosphate [cytosol] <-> inositol-1-phosphate [nucleus]

2256. HMR_8843
   myo-inositol-hexakisphosphate [cytosol] <-> myo-inositol-hexakisphosphate [nucleus]

2257. HMR_8844
   1D-myo-inositol-bisdiphosphate-tetrakisphosphate [cytosol] <-> 1D-myo-inositol-bisdiphosphate-tetrakisphosphate [nucleus]

2258. HMR_8845
   triphosphate [cytosol] <-> triphosphate [nucleus]

2259. HMR_8909
   IDP [cytosol] <-> IDP [nucleus]

2260. HMR_9673
   tetrahydrobiopterin [nucleus] <-> tetrahydrobiopterin [cytosol]

2261. Transport of 5,6,7,8-Tetrahydrobiopterin
   tetrahydrobiopterin [cytosol] <-> tetrahydrobiopterin [extracellular]
   Evidence: PMID 24870542

2262. HMR 9674
   1,2-diacylglycerol-LD-TAG pool [nucleus] -> 1,2-diacylglycerol-LD-TAG pool [cytosol]

2263. Diacylglycerol Transport, EC 2.7.1.107
   1,2-diacylglycerol-LD-TAG pool [extracellular] <-> 1,2-diacylglycerol-LD-TAG pool [cytosol]

2264. HMR_8638
   se-adenosylselenomethionine [cytosol] <-> se-adenosylselenomethionine [nucleus]

2265. HMR_8642
   se-adenosyl-L-selenohomocysteine [cytosol] <-> se-adenosyl-L-selenohomocysteine [nucleus]

2266. HMR_4314
   D-glucitol [cytosol] <-> D-glucitol [lysosome]
   Genes: ARCN1 or COPE or COPA or COPB1 or COPG2 or COPG1 or COPB2

2267. HMR_9016
   NADPH [cytosol] -> NADPH [lysosome]

2268. HMR_9018
   ADP [cytosol] -> ADP [lysosome]

2269. HMR_0791
   D-galactosyl-N-acylsphingosine [cytosol] <-> D-galactosyl-N-acylsphingosine [lysosome]

2270. HMR_0796
   SM pool [cytosol] <-> SM pool [lysosome]

2271. HMR 5249
   SM pool [lysosome] -> SM pool [endoplasmic reticulum]

2272. HMR 0771
   SM pool [cytosol] <-> SM pool [endoplasmic reticulum]

2273. HMR_0798
   sphingosine [cytosol] <-> sphingosine [lysosome]

2274. HMR_0802
   globotriaosylceramide [cytosol] <-> globotriaosylceramide [lysosome]

2275. HMR 0831
   GM1 [cytosol] <-> GM1 [lysosome]

2276. HMR 0913
   psychosine [cytosol] <-> psychosine [lysosome]

2277. HMR_0929
   PAPS [cytosol] <-> PAPS [lysosome]

2278. HMR_2040
   estrone [cytosol] <-> estrone [lysosome]

2279. HMR 2087
   4-hydroxy-17beta-estradiol [cytosol] <-> 4-hydroxy-17beta-estradiol [lysosome]

2280. HMR 2090
   17beta-estradiol-3,4-semiquinone [cytosol] <-> 17beta-estradiol-3,4-semiquinone [lysosome]

2281. HMR_2101
   17beta-estradiol-2,3-semiquinone [cytosol] <-> 17beta-estradiol-2,3-semiquinone [lysosome]

2282. HMR_3987
   chitobiose [extracellular] -> chitobiose [lysosome]
   Evidence: PMID 17267599

2283. HMR_4887
   H2O [cytosol] -> H2O [lysosome]
   Evidence: PMID 3888072, 4684694

2284. HMR_4903
   O2 [cytosol] <-> O2 [lysosome]

2285. HMR_4907
   ADP [lysosome] + ATP [cytosol] -> ADP [cytosol] + ATP [lysosome]
   Genes: NME1-NME2 or NME3 or NME4 or NME5 or NME7 or AK9 or NME6 or NME1 or NME2
   Evidence: PMID 1459, 18406340, 8132483, 14598172

2286. HMR_4962
   N-acetylglucosamine [lysosome] -> N-acetylglucosamine [cytosol]
   Evidence: PMID 3988731, 6706970, 7050120

2287. HMR_4960
   N-acetylglucosamine [cytosol] <-> N-acetylglucosamine [endoplasmic reticulum]
   Evidence: PMID 3988731, 6706970, 7050120

2288. HMR_4961
   N-acetylglucosamine [lysosome] <-> N-acetylglucosamine [endoplasmic reticulum]
   Evidence: PMID 3988731, 6706970, 7050120

2289. HMR_5047
   Pi [lysosome] -> Pi [cytosol]
   Genes: SLC25A19
   Evidence: PMID 8691743

2290. HMR_5048
   arginine [lysosome] -> arginine [cytosol]
   Genes: SLC36A1
   Evidence: PMID 17466261, 7718542, 10049700, 10072483, 10391915, 10574970, 11004451, 11311135, 11389679, 11557028, 11564694, 11742812, 11827462, 12117417, 12824232, 14574404, 14770310, 7690540, 9751058, 9759917, 12883891, 16288981, 1904693, 4424190, 6432599, 9868191, 15465786, 16082501

2291. HMR_5049
   asparagine [lysosome] -> asparagine [cytosol]
   Genes: SLC36A1
   Evidence: PMID 11452978

2292. HMR_5050
   aspartate [lysosome] -> aspartate [cytosol]
   Genes: SLC36A1

2293. HMR_5051
   cysteine [lysosome] -> cysteine [cytosol]
   Genes: SLC36A1
   Evidence: PMID 911815

2294. HMR_5052
   glutamine [lysosome] -> glutamine [cytosol]
   Genes: SLC36A1
   Evidence: PMID 11311135, 11742806, 15280038, 16785209, 9829974

2295. HMR_5053
   glycine [lysosome] -> glycine [cytosol]
   Genes: SLC36A1
   Evidence: PMID 16171773, 911815

2296. HMR_5054
   histidine [lysosome] -> histidine [cytosol]
   Genes: SLC36A1
   Evidence: PMID 14770310, 11004451, 15465786, 16082501, 17466261, 7718542, 10049700, 10072483, 10391915, 10574970, 11311135, 11389679, 11557028, 11564694, 11742812, 11827462, 12117417, 12824232, 14574404, 7690540, 9751058, 9759917, 12883891, 16288981, 1904693, 4424190, 6432599, 9868191

2297. HMR_5055
   leucine [lysosome] -> leucine [cytosol]
   Genes: SLC36A1
   Evidence: PMID 911815, 12930836, 16288981

2298. HMR_5056
   lysine [lysosome] -> lysine [cytosol]
   Genes: SLC36A1
   Evidence: PMID 17466261, 7718542, 10049700, 10072483, 10391915, 10574970, 11004451, 11311135, 11389679, 11557028, 11564694, 11742812, 11827462, 12117417, 12824232, 14574404, 14770310, 7690540, 9751058, 9759917, 12883891, 16288981, 1904693, 4424190, 6432599, 9868191, 15465786, 16082501

2299. HMR_5057
   methionine [lysosome] -> methionine [cytosol]
   Genes: SLC36A1
   Evidence: PMID 12930836, 16288981, 911815, 10049700, 10574970, 11389679, 11557028, 11564694, 12824232, 14574404

2300. HMR_5058
   phenylalanine [lysosome] -> phenylalanine [cytosol]
   Genes: SLC36A1
   Evidence: PMID 10049700, 10574970, 11389679, 11557028, 11564694, 12824232, 14574404

2301. HMR_5059
   proline [lysosome] -> proline [cytosol]
   Genes: SLC36A1
   Evidence: PMID 11004451, 911815

2302. HMR_5060
   serine [lysosome] -> serine [cytosol]
   Genes: SLC36A1
   Evidence: PMID 11004451, 911815

2303. HMR_5061
   tryptophan [lysosome] -> tryptophan [cytosol]
   Genes: SLC36A1

2304. HMR_5062
   tyrosine [lysosome] -> tyrosine [cytosol]
   Genes: OCA2 or SLC36A1
   Evidence: PMID 12930836, 16288981, 911815, 10049700, 10574970, 11389679, 11557028, 11564694, 12824232, 14574404

2305. HMR_5063
   valine [lysosome] -> valine [cytosol]
   Genes: SLC36A1

2306. HMR_5064
   alanine [lysosome] -> alanine [cytosol]
   Genes: SLC36A1
   Evidence: PMID 4684694, 911815

2307. HMR_5065
   isoleucine [lysosome] -> isoleucine [cytosol]
   Genes: SLC36A1
   Evidence: PMID 11004451, 11078698, 11311135, 11742806, 16785209, 911815

2308. HMR_5066
   threonine [lysosome] -> threonine [cytosol]
   Genes: SLC36A1
   Evidence: PMID 911815

2309. HMR_5067
   glutamate [lysosome] -> glutamate [cytosol]
   Genes: SLC36A1

2310. HMR_5226
   GM2A [cytosol] -> GM2A [lysosome]

2311. HMR_5228
   apocytochrome-C [cytosol] -> apocytochrome-C [lysosome]

2312. HMR_5230
   LPL [cytosol] -> LPL [lysosome]

2313. HMR 7199
   [protein]-L-serine [cytosol] <-> [protein]-L-serine [lysosome]

2314. HMR 7198
   [protein]-L-serine [lysosome] <-> [protein]-L-serine [endoplasmic reticulum]

2315. HMR 7432
   [protein]-L-serine [Golgi apparatus] <-> [protein]-L-serine [lysosome]

2316. HMR_7252
   D-xylose [lysosome] -> D-xylose [cytosol]

2317. HMR_8867
   D-xylose [cytosol] <-> D-xylose [extracellular]
   Genes: SLC2A3

2318. HMR_7283
   [protein]-L-asparagine [cytosol] <-> [protein]-L-asparagine [lysosome]

2319. HMR_7284
   [protein]-L-asparagine [lysosome] <-> [protein]-L-asparagine [endoplasmic reticulum]

2320. HMR_7430
   mannose [lysosome] -> mannose [cytosol]

2321. HMR_4973
   mannose [cytosol] <-> mannose [extracellular]
   Genes: SLC2A3 or SLC2A1 or SLC2A2
   Evidence: PMID 12750891

2322. HMR_4975
   mannose [extracellular] + Na+ [extracellular] -> mannose [cytosol] + Na+ [cytosol]
   Genes: SLC5A9

2323. HMR_7470
   UDP-N-acetyl-D-galactosamine [cytosol] <-> UDP-N-acetyl-D-galactosamine [lysosome]

2324. HMR_7710
   adenine [cytosol] <-> adenine [lysosome]
   Genes: SLC29A3

2325. HMR 7711
   AMP [cytosol] <-> AMP [lysosome]

2326. HMR 7720
   CMP [cytosol] <-> CMP [lysosome]

2327. HMR 7724
   dTMP [cytosol] <-> dTMP [lysosome]

2328. HMR_7730
   CoA [cytosol] <-> CoA [lysosome]

2329. HMR_7732
   dephospho-CoA [cytosol] <-> dephospho-CoA [lysosome]

2330. HMR_7762
   H2O2 [cytosol] <-> H2O2 [lysosome]

2331. HMR_7799
   ATP [cytosol] + 3 H+ [cytosol] + H2O [cytosol] -> ADP [cytosol] + 4 H+ [lysosome] + Pi [cytosol]
   Genes: ATP6V0A1 or ATP6V1H or ATP6AP1 or ATP6V0A4 or TCIRG1 or ATP6V0B or ATP6V0D2 or ATP6V0D1 or ATP6V0A2 or ATP6V0C

2332. HMR_7907
   de-Fuc form of PA6 [extracellular] -> de-Fuc form of PA6 [lysosome]

2333. HMR_7927
   10-formyl-THF [cytosol] <-> 10-formyl-THF [lysosome]

2334. HMR_8118
   pentaglutamyl-folate(DHF) [cytosol] -> pentaglutamyl-folate(DHF) [lysosome]

2335. HMR_8131
   dihydrofolate [cytosol] <-> dihydrofolate [lysosome]

2336. HMR_8196
   beta-GalNAc-globoside [cytosol] <-> beta-GalNAc-globoside [lysosome]

2337. HMR_8200
   alpha-GalNAc-globoside [cytosol] <-> alpha-GalNAc-globoside [lysosome]

2338. HMR_8203
   globoside [cytosol] <-> globoside [lysosome]

2339. HMR_8208
   sulfatide galactocerebroside [cytosol] <-> sulfatide galactocerebroside [lysosome]

2340. HMR_8216
   digalactosylceramide [cytosol] <-> digalactosylceramide [lysosome]

2341. HMR_8370
   N-acetylgalactosamine [lysosome] -> N-acetylgalactosamine [cytosol]

2342. HMR_8193
   N-acetylgalactosamine [cytosol] <-> N-acetylgalactosamine [Golgi apparatus]

2343. N-Acetylgalactosamine Export
   N-acetylgalactosamine [cytosol] -> N-acetylgalactosamine [extracellular]
   Evidence: PMID 25901891

2344. HMR_8491
   dAMP [cytosol] <-> dAMP [lysosome]

2345. HMR 8588
   maltose [cytosol] <-> maltose [lysosome]

2346. HMR 8590
   maltotriose [cytosol] <-> maltotriose [lysosome]

2347. HMR_8753
   methanol [cytosol] <-> methanol [lysosome]

2348. HMR_8765
   galactose [lysosome] -> galactose [cytosol]

2349. HMR_4858
   galactose [cytosol] <-> galactose [extracellular]
   Genes: SLC2A3 or SLC2A1 or SLC2A8 or SLC2A2 or SLC2A10
   Evidence: PMID 11780753, 11882499, 12750891, 16669350, 1701966, 3399500

2350. HMR_8876
   galactose [extracellular] + Na+ [extracellular] -> galactose [cytosol] + Na+ [cytosol]
   Genes: SLC5A9

2351. D-Galactose Transport via Proton Symport, EC 2.4.1.92
   galactose [extracellular] + 2 H+ [extracellular] <-> galactose [cytosol] + 2 H+ [cytosol]
   Genes: SLC5A1
   Evidence: PMID 11024018, 11034615, 12748858, 2490366, 8063771

2352. HMR_8877
   galactose [extracellular] + 2 Na+ [extracellular] -> galactose [cytosol] + 2 Na+ [cytosol]
   Genes: SLC5A1

2353. Transport of D-Galactose from Extracellular Space to Cytosol of Mucosal Cells in Small Intestine
   ATP [cytosol] + galactose [extracellular] + H2O [cytosol] + 2 Na+ [extracellular] -> ADP [cytosol] + galactose [cytosol] + H+ [cytosol] + 2 Na+ [cytosol] + Pi [cytosol]
   Genes: SLC5A1
   Evidence: PMID 20522896, 14642859

2354. HMR_8858
   UDP [cytosol] <-> UDP [lysosome]

2355. HMR_8875
   6-deoxy-L-galactose [lysosome] -> 6-deoxy-L-galactose [cytosol]

2356. HMR_8885
   glucose [lysosome] -> glucose [cytosol]

2357. HMR_5029
   glucose [cytosol] <-> glucose [extracellular]
   Genes: SLC2A3 or SLC2A9 or SLC2A1 or SLC2A11 or SLC2A8 or SLC5A2 or SLC2A5 or SLC2A12 or SLC2A6 or SLC2A2 or SLC2A14 or SLC2A4 or SLC2A7 or SLC2A10
   Evidence: PMID 11780753, 11780754, 11882499, 16314530, 16669350, 9770484

2358. HMR_5450
   glucose [extracellular] + Na+ [extracellular] -> glucose [cytosol] + Na+ [cytosol]
   Genes: SLC5A9 or SLC5A2 or SLC5A12 or SLC5A10 or SLC5A11
   Evidence: PMID 12748858

2359. HMR_7675
   glucose [cytosol] <-> glucose [Golgi apparatus]
   Genes: SLC2A1

2360. HMR_5027
   glucose [cytosol] <-> glucose [endoplasmic reticulum]
   Genes: SLC2A1
   Evidence: PMID 11780753, 11780754, 11882499, 16314530, 16669350, 9770484

2361. Glucose Transport via Membrane Vesicle, EC 3.2.1.31
   glucose [endoplasmic reticulum] -> glucose [extracellular]
   Evidence: PMID 11882499

2362. HMR_8884
   glucose [extracellular] + 2 Na+ [extracellular] -> glucose [cytosol] + 2 Na+ [cytosol]
   Genes: SLC5A1

2363. Transport of D-Glucose  via Proton Symport, EC 3.2.1.50
   glucose [extracellular] + 2 H+ [extracellular] <-> glucose [cytosol] + 2 H+ [cytosol]
   Genes: SLC5A1
   Evidence: PMID 11024018, 11034615, 12748858, 2490366, 8063771

2364. Transport of D-Glucose from Extracellular Space to Cytosol of Mucosal Cells in Small Intestine
   ATP [cytosol] + glucose [extracellular] + H2O [cytosol] + 2 Na+ [extracellular] -> ADP [cytosol] + glucose [cytosol] + H+ [cytosol] + 2 Na+ [cytosol] + Pi [cytosol]
   Genes: SLC5A1
   Evidence: PMID 20522896, 14642859

2365. HMR_8908
   H+ [cytosol] + L-iduronic acid [cytosol] <-> H+ [lysosome] + L-iduronic acid [lysosome]
   Genes: SLC17A5

2366. HMR_9672
   fatty acid pool [lysosome] -> fatty acid pool [cytosol]

2367. HMR_8720
   fatty acid pool [cytosol] -> fatty acid pool [extracellular]

2368. fatty acid pool transport (Cytosol to Peroxisome)
   fatty acid pool [cytosol] <-> fatty acid pool [peroxisome]

2369. HMR_0612
   CDP-diacylglycerol-LD-PI pool [lysosome] -> CDP-diacylglycerol-LD-PI pool [endoplasmic reticulum]

2370. HMR_5248
   TAG-LD pool [lysosome] -> TAG-LD pool [endoplasmic reticulum]
   Evidence: PMID 10856719

2371. HMR_0664
   TAG-LD pool [cytosol] <-> TAG-LD pool [endoplasmic reticulum]
   Genes: DAGLA or DAGLB
   Evidence: PMID 10856719

2372. HMR_5250
   PI pool [lysosome] -> PI pool [endoplasmic reticulum]

2373. HMR 0467
   PI pool [cytosol] <-> PI pool [endoplasmic reticulum]

2374. HMR_5251
   PC-LD pool [lysosome] -> PC-LD pool [endoplasmic reticulum]

2375. HMR_0461
   PC-LD pool [cytosol] <-> PC-LD pool [endoplasmic reticulum]
   Genes: PCTP

2376. HMR_5252
   PE-LD pool [lysosome] -> PE-LD pool [endoplasmic reticulum]

2377. HMR_0464
   PE-LD pool [cytosol] <-> PE-LD pool [endoplasmic reticulum]

2378. Transport of Lysophosphatidylethanolamine
   2 PE-LD pool [cytosol] <-> 2 PE-LD pool [endoplasmic reticulum]
   Genes: FABP1
   Evidence: PMID 9555061, 9054409, 9082452

2379. HMR_5253
   PS-LD pool [lysosome] -> PS-LD pool [endoplasmic reticulum]

2380. HMR_0466
   PS-LD pool [cytosol] <-> PS-LD pool [endoplasmic reticulum]

2381. HMR_5255
   2-lysolecithin pool [lysosome] -> 2-lysolecithin pool [endoplasmic reticulum]

2382. HMR_0462
   2-lysolecithin pool [cytosol] <-> 2-lysolecithin pool [endoplasmic reticulum]

2383. HMR_9738
   (10Z)-heptadecenoic acid [lysosome] -> (10Z)-heptadecenoic acid [cytosol]

2384. HMR_9739
   (11Z,14Z)-eicosadienoic acid [lysosome] -> (11Z,14Z)-eicosadienoic acid [cytosol]

2385. HMR_9740
   (11Z,14Z,17Z)-eicosatrienoic acid [lysosome] -> (11Z,14Z,17Z)-eicosatrienoic acid [cytosol]

2386. HMR_9741
   (13Z)-eicosenoic acid [lysosome] -> (13Z)-eicosenoic acid [cytosol]

2387. HMR_9742
   (13Z)-octadecenoic acid [lysosome] -> (13Z)-octadecenoic acid [cytosol]

2388. HMR_9743
   (13Z,16Z)-docosadienoic acid [lysosome] -> (13Z,16Z)-docosadienoic acid [cytosol]

2389. HMR_9744
   (4Z,7Z,10Z,13Z,16Z)-DPA [lysosome] -> (4Z,7Z,10Z,13Z,16Z)-DPA [cytosol]

2390. HMR_9745
   (6Z,9Z)-octadecadienoic acid [lysosome] -> (6Z,9Z)-octadecadienoic acid [cytosol]

2391. HMR_9746
   (6Z,9Z,12Z,15Z,18Z)-TPA [lysosome] -> (6Z,9Z,12Z,15Z,18Z)-TPA [cytosol]

2392. HMR_9747
   (6Z,9Z,12Z,15Z,18Z,21Z)-THA [lysosome] -> (6Z,9Z,12Z,15Z,18Z,21Z)-THA [cytosol]

2393. HMR_9748
   (7Z)-octadecenoic acid [lysosome] -> (7Z)-octadecenoic acid [cytosol]

2394. HMR_9749
   (7Z)-tetradecenoic acid [lysosome] -> (7Z)-tetradecenoic acid [cytosol]

2395. HMR_9750
   (9E)-tetradecenoic acid [lysosome] -> (9E)-tetradecenoic acid [cytosol]

2396. HMR_9751
   (9Z,12Z,15Z,18Z)-TTA [lysosome] -> (9Z,12Z,15Z,18Z)-TTA [cytosol]

2397. HMR_9752
   (9Z,12Z,15Z,18Z,21Z)-TPA [lysosome] -> (9Z,12Z,15Z,18Z,21Z)-TPA [cytosol]

2398. HMR_9753
   10,13,16,19-docosatetraenoic acid [lysosome] -> 10,13,16,19-docosatetraenoic acid [cytosol]

2399. HMR_9754
   10,13,16-docosatriynoic acid [lysosome] -> 10,13,16-docosatriynoic acid [cytosol]

2400. HMR_9755
   12,15,18,21-tetracosatetraenoic acid [lysosome] -> 12,15,18,21-tetracosatetraenoic acid [cytosol]

2401. HMR_9756
   13,16,19-docosatrienoic acid [lysosome] -> 13,16,19-docosatrienoic acid [cytosol]

2402. HMR_9757
   7-palmitoleic acid [lysosome] -> 7-palmitoleic acid [cytosol]

2403. HMR_9758
   8,11-eicosadienoic acid [lysosome] -> 8,11-eicosadienoic acid [cytosol]

2404. HMR_9759
   9-eicosenoic acid [lysosome] -> 9-eicosenoic acid [cytosol]

2405. HMR_9760
   9-heptadecylenic acid [lysosome] -> 9-heptadecylenic acid [cytosol]

2406. HMR_9761
   adrenic acid [lysosome] -> adrenic acid [cytosol]

2407. HMR_9762
   arachidonate [lysosome] -> arachidonate [cytosol]

2408. HMR_9763
   behenic acid [lysosome] -> behenic acid [cytosol]

2409. HMR_9764
   cerotic acid [lysosome] -> cerotic acid [cytosol]

2410. HMR_9765
   cis-cetoleic acid [lysosome] -> cis-cetoleic acid [cytosol]

2411. HMR_9766
   cis-erucic acid [lysosome] -> cis-erucic acid [cytosol]

2412. HMR_9767
   cis-gondoic acid [lysosome] -> cis-gondoic acid [cytosol]

2413. HMR_9768
   cis-vaccenic acid [lysosome] -> cis-vaccenic acid [cytosol]

2414. HMR_9769
   DHA [lysosome] -> DHA [cytosol]

2415. HMR_9770
   dihomo-gamma-linolenate [lysosome] -> dihomo-gamma-linolenate [cytosol]

2416. HMR_9771
   DPA [lysosome] -> DPA [cytosol]

2417. HMR_9772
   eicosanoate [lysosome] -> eicosanoate [cytosol]

2418. HMR_9773
   elaidate [lysosome] -> elaidate [cytosol]

2419. HMR_9774
   EPA [lysosome] -> EPA [cytosol]

2420. HMR_9775
   gamma-linolenate [lysosome] -> gamma-linolenate [cytosol]

2421. HMR_9776
   henicosanoic acid [lysosome] -> henicosanoic acid [cytosol]

2422. HMR_9777
   lauric acid [lysosome] -> lauric acid [cytosol]

2423. HMR_9778
   lignocerate [lysosome] -> lignocerate [cytosol]

2424. HMR_9779
   linoleate [lysosome] -> linoleate [cytosol]

2425. HMR_9780
   linolenate [lysosome] -> linolenate [cytosol]

2426. HMR_9781
   margaric acid [lysosome] -> margaric acid [cytosol]

2427. HMR_9782
   mead acid [lysosome] -> mead acid [cytosol]

2428. HMR_9783
   myristic acid [lysosome] -> myristic acid [cytosol]

2429. HMR_9784
   nervonic acid [lysosome] -> nervonic acid [cytosol]

2430. HMR_0339
   ATP [cytosol] + H2O [cytosol] + nervonic acid [cytosol] -> ADP [cytosol] + H+ [cytosol] + nervonic acid [extracellular] + Pi [cytosol]
   Genes: ABCA1

2431. HMR_0336
   nervonic acid [extracellular] -> nervonic acid [cytosol]
   Genes: SLC27A6 or FABP3 or SLC27A1 or CD36 or SLC27A3 or FABP2 or FABP1 or FABP7 or FABP5 or SLC27A4 or FABP6 or FABP4 or FABP12 or FABP9

2432. HMR_8947, EC 6.2.1.-
   Na+ [extracellular] + nervonic acid [extracellular] -> Na+ [cytosol] + nervonic acid [cytosol]
   Genes: SLC27A6 or SLC27A1 or SLC27A3 or SLC27A4

2433. Transport of 15-Tetracosenoate, Diffusion
   ATP [cytosol] + H2O [cytosol] + nervonic acid [extracellular] -> ADP [cytosol] + H+ [cytosol] + nervonic acid [cytosol] + Pi [cytosol]
   Genes: SLC27A5 or SLC27A6 or SLC27A1 or SLC27A2 or SLC27A3 or SLC27A4
   Evidence: PMID 16868315, 17901542, 17495600

2434. HMR_9785
   nonadecylic acid [lysosome] -> nonadecylic acid [cytosol]

2435. HMR 0281
   ATP [cytosol] + H2O [cytosol] + nonadecylic acid [cytosol] -> ADP [cytosol] + H+ [cytosol] + nonadecylic acid [extracellular] + Pi [cytosol]
   Genes: ABCA1

2436. HMR 0278
   nonadecylic acid [extracellular] -> nonadecylic acid [cytosol]
   Genes: SLC27A6 or FABP3 or SLC27A1 or CD36 or SLC27A3 or FABP2 or FABP1 or FABP7 or FABP5 or SLC27A4 or FABP6 or FABP4 or FABP12 or FABP9

2437. HMR_9786
   oleate [lysosome] -> oleate [cytosol]

2438. HMR_0265
   ATP [cytosol] + H2O [cytosol] + oleate [cytosol] -> ADP [cytosol] + H+ [cytosol] + oleate [extracellular] + Pi [cytosol]
   Genes: ABCA1
   Evidence: PMID 16858612

2439. HMR_0262
   oleate [extracellular] -> oleate [cytosol]
   Genes: SLC27A6 or FABP3 or SLC27A1 or CD36 or SLC27A3 or FABP2 or FABP1 or FABP7 or FABP5 or SLC27A4 or FABP6 or FABP4 or FABP12 or FABP9
   Evidence: PMID 12883891, 12856180, 11023036, 1554704, 18021224, 4553030, 793184, 8725559, 8781017, 12739169

2440. HMR_8940, EC 6.2.1.-
   Na+ [extracellular] + oleate [extracellular] -> Na+ [cytosol] + oleate [cytosol]
   Genes: SLC27A6 or SLC27A1 or SLC27A3 or SLC27A4

2441. Uptake of Octadecenoate
   ATP [cytosol] + CoA [cytosol] + oleate [extracellular] -> AMP [cytosol] + oleoyl-CoA [cytosol] + PPi [cytosol]
   Genes: SLC27A4
   Evidence: PMID 10518211, 20086080, 12856180

2442. Fatty Acid Intracellular Transport
   oleoyl-CoA [cytosol] <-> oleoyl-CoA [peroxisome]

2443. Postulated Transport Reaction, EC 2.3.1.86
   oleoyl-CoA [cytosol] <-> oleoyl-CoA [mitochondria]

2444. HMR_9787
   omega-3-arachidonic acid [lysosome] -> omega-3-arachidonic acid [cytosol]

2445. HMR 0359
   ATP [cytosol] + H2O [cytosol] + omega-3-arachidonic acid [cytosol] -> ADP [cytosol] + H+ [cytosol] + omega-3-arachidonic acid [extracellular] + Pi [cytosol]
   Genes: ABCA1

2446. HMR_0356
   omega-3-arachidonic acid [extracellular] -> omega-3-arachidonic acid [cytosol]
   Genes: SLC27A6 or FABP3 or SLC27A1 or CD36 or SLC27A3 or FABP2 or FABP1 or FABP7 or FABP5 or SLC27A4 or FABP6 or FABP4 or FABP12 or FABP9

2447. HMR_9788
   palmitate [lysosome] -> palmitate [cytosol]

2448. HMR_9789
   palmitolate [lysosome] -> palmitolate [cytosol]

2449. HMR_9790
   pentadecylic acid [lysosome] -> pentadecylic acid [cytosol]

2450. HMR 0215
   ATP [cytosol] + H2O [cytosol] + pentadecylic acid [cytosol] -> ADP [cytosol] + H+ [cytosol] + pentadecylic acid [extracellular] + Pi [cytosol]
   Genes: ABCA1

2451. HMR_0212
   pentadecylic acid [extracellular] -> pentadecylic acid [cytosol]
   Genes: SLC27A6 or FABP3 or SLC27A1 or CD36 or SLC27A3 or FABP2 or FABP1 or FABP7 or FABP5 or SLC27A4 or FABP6 or FABP4 or FABP12 or FABP9

2452. HMR_9791
   physeteric acid [lysosome] -> physeteric acid [cytosol]

2453. HMR 0211
   ATP [cytosol] + H2O [cytosol] + physeteric acid [cytosol] -> ADP [cytosol] + H+ [cytosol] + physeteric acid [extracellular] + Pi [cytosol]
   Genes: ABCA1

2454. HMR 0208
   physeteric acid [extracellular] -> physeteric acid [cytosol]
   Genes: SLC27A6 or FABP3 or SLC27A1 or CD36 or SLC27A3 or FABP2 or FABP1 or FABP7 or FABP5 or SLC27A4 or FABP6 or FABP4 or FABP12 or FABP9

2455. HMR_9792
   stearate [lysosome] -> stearate [cytosol]

2456. HMR 0253
   ATP [cytosol] + H2O [cytosol] + stearate [cytosol] -> ADP [cytosol] + H+ [cytosol] + Pi [cytosol] + stearate [extracellular]
   Genes: ABCA1
   Evidence: PMID 16858612

2457. HMR_0248
   stearate [extracellular] -> stearate [cytosol]
   Genes: SLC27A6 or FABP3 or SLC27A1 or CD36 or SLC27A3 or FABP2 or FABP1 or FABP7 or FABP5 or SLC27A4 or FABP6 or FABP4 or FABP12 or FABP9
   Evidence: PMID 12883891, 12856180, 11023036, 1554704, 18021224, 4553030, 793184, 8725559, 8781017, 12739169

2458. HMR_8941, EC 6.2.1.-
   Na+ [extracellular] + stearate [extracellular] -> Na+ [cytosol] + stearate [cytosol]
   Genes: SLC27A6 or SLC27A1 or SLC27A3 or SLC27A4

2459. Uptake of Octadecanoate (N-C18:0), EC 6.2.1.3
   ATP [cytosol] + CoA [cytosol] + stearate [extracellular] -> AMP [cytosol] + PPi [cytosol] + stearoyl-CoA [cytosol]
   Evidence: PMID 10518211, 20086080, 12856180

2460. Fatty Acid Intracellular Transport, EC 2.4.99.7
   stearoyl-CoA [cytosol] <-> stearoyl-CoA [peroxisome]

2461. Transport of Stearoyl Coenzyme A from Cytosol to Peroxisomes
   ATP [cytosol] + H2O [cytosol] + stearoyl-CoA [cytosol] -> ADP [cytosol] + H+ [cytosol] + Pi [cytosol] + stearoyl-CoA [peroxisome]
   Genes: ABCD1

2462. HMR_9793
   stearidonic acid [lysosome] -> stearidonic acid [cytosol]
   Genes: SLC27A5

2463. HMR_0355
   ATP [cytosol] + H2O [cytosol] + stearidonic acid [cytosol] -> ADP [cytosol] + H+ [cytosol] + Pi [cytosol] + stearidonic acid [extracellular]
   Genes: ABCA1

2464. HMR_0352
   stearidonic acid [extracellular] -> stearidonic acid [cytosol]
   Genes: SLC27A6 or FABP3 or SLC27A1 or CD36 or SLC27A3 or FABP2 or FABP1 or FABP7 or FABP5 or SLC27A4 or FABP6 or FABP4 or FABP12 or FABP9

2465. HMR_9794
   tricosanoic acid [lysosome] -> tricosanoic acid [cytosol]

2466. HMR 0329
   ATP [cytosol] + H2O [cytosol] + tricosanoic acid [cytosol] -> ADP [cytosol] + H+ [cytosol] + Pi [cytosol] + tricosanoic acid [extracellular]
   Genes: ABCA1

2467. HMR 0326
   tricosanoic acid [extracellular] -> tricosanoic acid [cytosol]
   Genes: SLC27A6 or FABP3 or SLC27A1 or CD36 or SLC27A3 or FABP2 or FABP1 or FABP7 or FABP5 or SLC27A4 or FABP6 or FABP4 or FABP12 or FABP9

2468. HMR_9795
   tridecylic acid [lysosome] -> tridecylic acid [cytosol]

2469. HMR 0194
   ATP [cytosol] + H2O [cytosol] + tridecylic acid [cytosol] -> ADP [cytosol] + H+ [cytosol] + Pi [cytosol] + tridecylic acid [extracellular]
   Genes: ABCA1

2470. HMR 0191
   tridecylic acid [extracellular] -> tridecylic acid [cytosol]
   Genes: SLC27A6 or FABP3 or SLC27A1 or CD36 or SLC27A3 or FABP2 or FABP1 or FABP7 or FABP5 or SLC27A4 or FABP6 or FABP4 or FABP12 or FABP9

2471. HMR_9796
   ximenic acid [lysosome] -> ximenic acid [cytosol]

2472. HMR 0347
   ATP [cytosol] + H2O [cytosol] + ximenic acid [cytosol] -> ADP [cytosol] + H+ [cytosol] + Pi [cytosol] + ximenic acid [extracellular]
   Genes: ABCA1

2473. HMR 0344
   ximenic acid [extracellular] -> ximenic acid [cytosol]
   Genes: SLC27A6 or FABP3 or SLC27A1 or CD36 or SLC27A3 or FABP2 or FABP1 or FABP7 or FABP5 or SLC27A4 or FABP6 or FABP4 or FABP12 or FABP9

2474. HMR_0652
   CDP-ethanolamine [cytosol] <-> CDP-ethanolamine [Golgi apparatus]

2475. HMR_0717
   CMP [cytosol] <-> CMP [Golgi apparatus]

2476. HMR_0731
   ceramide pool [cytosol] -> ceramide pool [Golgi apparatus]
   Genes: CERT1

2477. HMR_0732
   CoA [cytosol] <-> CoA [Golgi apparatus]

2478. HMR_4892
   H2O [cytosol] <-> H2O [Golgi apparatus]

2479. HMR_4902
   O2 [cytosol] <-> O2 [Golgi apparatus]

2480. HMR 4955
   disialyl-T antigen [Golgi apparatus] -> disialyl-T antigen [cytosol]

2481. HMR 7173
   disialyl-T antigen [cytosol] <-> disialyl-T antigen [extracellular]

2482. HMR_6578
   ATP [cytosol] <-> ATP [Golgi apparatus]
   Genes: ARCN1 or COPE or COPA or COPB1 or COPG2 or COPG1 or COPB2

2483. HMR_7201
   Xyl-L-Ser-[protein] [endoplasmic reticulum] -> Xyl-L-Ser-[protein] [Golgi apparatus]

2484. HMR 7431
   [protein]-L-serine [cytosol] <-> [protein]-L-serine [Golgi apparatus]

2485. HMR_7435
   UDP-N-acetylglucosamine [cytosol] -> UDP-N-acetylglucosamine [Golgi apparatus]

2486. HMR_7434
   UDP-N-acetylglucosamine [cytosol] + UMP [Golgi apparatus] <-> UDP-N-acetylglucosamine [Golgi apparatus] + UMP [cytosol]
   Genes: SLC35D2 or SLC35D2-HSD17B3

2487. HMR 7715
   UMP [cytosol] <-> UMP [lysosome]

2488. HMR_0917
   UMP [cytosol] -> UMP [Golgi apparatus]

2489. HMR_0918
   UDP-galactose [cytosol] + UMP [Golgi apparatus] <-> UDP-galactose [Golgi apparatus] + UMP [cytosol]
   Genes: SLC35A3 or SLC35D2 or SLC35B4 or SLC35D2-HSD17B3

2490. HMR_4125
   UDP-xylose [cytosol] + UMP [Golgi apparatus] <-> UDP-xylose [Golgi apparatus] + UMP [cytosol]
   Genes: SLC35B4

2491. HMR_7204
   UDP-glucuronate [cytosol] + UMP [Golgi apparatus] <-> UDP-glucuronate [Golgi apparatus] + UMP [cytosol]

2492. HMR_7433
   UDP-N-acetyl-D-galactosamine [cytosol] + UMP [Golgi apparatus] <-> UDP-N-acetyl-D-galactosamine [Golgi apparatus] + UMP [cytosol]
   Genes: SLC35A2

2493. HMR_8857
   UDP-glucose [cytosol] + UMP [Golgi apparatus] <-> UDP-glucose [Golgi apparatus] + UMP [cytosol]
   Genes: SLC35A3 or SLC35D2 or SLC35B4 or SLC35D2-HSD17B3

2494. HMR_4126
   UDP-xylose [endoplasmic reticulum] + UMP [cytosol] -> UDP-xylose [cytosol] + UMP [endoplasmic reticulum]
   Evidence: PMID 9759482

2495. HMR_4879
   UDP-glucose [cytosol] + UMP [endoplasmic reticulum] <-> UDP-glucose [endoplasmic reticulum] + UMP [cytosol]
   Evidence: PMID 9759482

2496. HMR_4878
   UDP-glucose [cytosol] <-> UDP-glucose [endoplasmic reticulum]
   Evidence: PMID 7050120

2497. HMR_4880
   UDP-glucuronate [cytosol] + UMP [endoplasmic reticulum] <-> UDP-glucuronate [endoplasmic reticulum] + UMP [cytosol]
   Genes: SLC35D1
   Evidence: PMID 9759482